Ascorbate and aldarate metabolism in Escherichia coli P0304777 3
Subsystem of AGORA2 Escherichia coli P0304777 3, a genome-scale metabolic model of Escherichia coli P0304777 3, version 2.01. It holds 6 reactions and 4 genes.

1. L-ascorbate 6-phosphate lactonase (ASCBPL), EC 3.1.1.-
   L-ascorbate-6-phosphate + H2O => 3-keto-L-gulonate-6-phosphate + H+  (cytosol)
   Genes: ECP03047773_RS01240

2. galactarate dehydratase (GALCTD), EC 4.2.1.42
   D-Galactarate => 5-Dehydro-4-deoxy-D-glucarate + H2O  (cytosol)
   Genes: ECP03047773_RS06450

3. 5-dehydro-4-deoxyglucarate aldolase (GLCRAL), EC 4.1.2.20
   5-Dehydro-4-deoxy-D-glucarate => 2-Hydroxy-3-oxopropanoate + Pyruvate  (cytosol)
   Genes: ECP03047773_RS06465

4. 2-dehydro-3-deoxyglucarate aldolase (EC 4.1.2.20) (2DH3DGLCA)
   2-Hydroxy-3-oxopropanoate + Pyruvate <=> 2-Dehydro-3-deoxy-D-glucarate  (cytosol)
   Genes: ECP03047773_RS06465

5. glucarate dehydratase (GLCRD), EC 4.2.1.40
   D-glucarate(2-) => 5-Dehydro-4-deoxy-D-glucarate + H2O  (cytosol)
   Genes: ECP03047773_RS08260

6. D-glucarate hydro-lyase (GLCRHL), EC 4.2.1.40
   D-glucarate(2-) => 2-Dehydro-3-deoxy-D-glucarate + H2O  (cytosol)
   Genes: ECP03047773_RS08260

Genes: ECP03047773_RS06465, ECP03047773_RS01240, ECP03047773_RS06450, ECP03047773_RS08260